Cardiolipin Biosynthesis CL(16:0/i-18:0/a-21:0/22:0) (SMP0208979)

Organism: Homo sapiens
Category: Metabolite Pathway / Metabolic

Summary:
Cardiolipin (CL) is an important component of the inner mitochondrial membrane where it constitutes about 20% of the total lipid composition. It is essential for the optimal function of numerous enzymes that are involved in mitochondrial energy metabolism (Wikipedia). Cardiolipin biosynthesis occurs mainly in the mitochondria, but there also exists an alternative synthesis route for CDP-diacylglycerol that takes place in the endoplasmic reticulum. This second route may supplement this pathway. All membrane-localized enzymes are coloured dark green in the image. First, dihydroxyacetone phosphate (or glycerone phosphate) from glycolysis is used by the cytosolic enzyme glycerol-3-phosphate dehydrogenase [NAD(+)] to synthesize sn-glycerol 3-phosphate. Second, the mitochondrial outer membrane enzyme glycerol-3-phosphate acyltransferase esterifies an acyl-group to the sn-1 position of sn-glycerol 3-phosphate to form 1-acyl-sn-glycerol 3-phosphate (lysophosphatidic acid or LPA). Third, the enzyme 1-acyl-sn-glycerol-3-phosphate acyltransferase converts LPA into phosphatidic acid (PA or 1,2-diacyl-sn-glycerol 3-phosphate) by esterifying an acyl-group to the sn-2 position of the glycerol backbone. PA is then transferred to the inner mitochondrial membrane to continue cardiolipin synthesis. Fourth, magnesium-dependent phosphatidate cytidylyltransferase catalyzes the conversion of PA into CDP-diacylglycerol. Fifth, CDP-diacylglycerol--glycerol-3-phosphate 3-phosphatidyltransferase synthesizes phosphatidylglycerophosphate (PGP). Sixth, phosphatidylglycerophosphatase and protein-tyrosine phosphatase dephosphorylates PGP to form phosphatidylglycerol (PG). Last, cardiolipin synthase catalyzes the synthesis of cardiolipin by transferring a phosphatidyl group from a second CDP-diacylglycerol to PG. It requires a divalent metal cation cofactor.

References:
PMID 16678169, PMID 21173190, PMID 22409430, PMID 16460752, PMID 24549054, PMID 7772607, PMID 14702039, PMID 17974005